# Cardiolipin Biosynthesis CL(20:3(11Z,14Z,17Z)/22:5(4Z,7Z,10Z,13Z,16Z)/20:3(11Z,14Z,17Z)/20:2(11Z,14Z)) (SMP0340260)

Organism: Mus musculus
Category: Metabolite Pathway / Metabolic

## Description
Cardiolipin (CL) is an important component of the inner mitochondrial membrane where it constitutes about 20% of the total lipid composition. It is essential for the optimal function of numerous enzymes that are involved in mitochondrial energy metabolism (Wikipedia). Cardiolipin biosynthesis occurs mainly in the mitochondria, but there also exists an alternative synthesis route for CDP-diacylglycerol that takes place in the endoplasmic reticulum. This second route may supplement this pathway. All membrane-localized enzymes are coloured dark green in the image. First, dihydroxyacetone phosphate (or glycerone phosphate) from glycolysis is used by the cytosolic enzyme glycerol-3-phosphate dehydrogenase [NAD(+)] to synthesize sn-glycerol 3-phosphate. Second, the mitochondrial outer membrane enzyme glycerol-3-phosphate acyltransferase esterifies an acyl-group to the sn-1 position of sn-glycerol 3-phosphate to form 1-acyl-sn-glycerol 3-phosphate (lysophosphatidic acid or LPA). Third, the enzyme 1-acyl-sn-glycerol-3-phosphate acyltransferase converts LPA into phosphatidic acid (PA or 1,2-diacyl-sn-glycerol 3-phosphate) by esterifying an acyl-group to the sn-2 position of the glycerol backbone. PA is then transferred to the inner mitochondrial membrane to continue cardiolipin synthesis. Fourth, magnesium-dependent phosphatidate cytidylyltransferase catalyzes the conversion of PA into CDP-diacylglycerol. Fifth, CDP-diacylglycerol--glycerol-3-phosphate 3-phosphatidyltransferase synthesizes phosphatidylglycerophosphate (PGP). Sixth, phosphatidylglycerophosphatase and protein-tyrosine phosphatase dephosphorylates PGP to form phosphatidylglycerol (PG). Last, cardiolipin synthase catalyzes the synthesis of cardiolipin by transferring a phosphatidyl group from a second CDP-diacylglycerol to PG. It requires a divalent metal cation cofactor.

## References
PMID 3027100, PMID 3755721, PMID 3015943, PMID 1721057, PMID 16682971, PMID 16141072